Cardiolipin Biosynthesis CL(18:1(9Z)/22:6(4Z,7Z,10Z,13Z,16Z,19Z)/18:0/20:3(11Z,14Z,17Z)) (PW217981)

Organism: Homo sapiens
Category: Metabolic

Summary
Cardiolipin (CL) is an important component of the inner mitochondrial membrane where it constitutes about 20% of the total lipid composition. It is essential for the optimal function of numerous enzymes that are involved in mitochondrial energy metabolism (Wikipedia). Cardiolipin biosynthesis occurs mainly in the mitochondria, but there also exists an alternative synthesis route for CDP-diacylglycerol that takes place in the endoplasmic reticulum. This second route may supplement this pathway. All membrane-localized enzymes are coloured dark green in the image. First, dihydroxyacetone phosphate (or glycerone phosphate) from glycolysis is used by the cytosolic enzyme glycerol-3-phosphate dehydrogenase [NAD(+)] to synthesize sn-glycerol 3-phosphate. Second, the mitochondrial outer membrane enzyme glycerol-3-phosphate acyltransferase esterifies an acyl-group to the sn-1 position of sn-glycerol 3-phosphate to form 1-acyl-sn-glycerol 3-phosphate (lysophosphatidic acid or LPA). Third, the enzyme 1-acyl-sn-glycerol-3-phosphate acyltransferase converts LPA into phosphatidic acid (PA or 1,2-diacyl-sn-glycerol 3-phosphate) by esterifying an acyl-group to the sn-2 position of the glycerol backbone. PA is then transferred to the inner mitochondrial membrane to continue cardiolipin synthesis. Fourth, magnesium-dependent phosphatidate cytidylyltransferase catalyzes the conversion of PA into CDP-diacylglycerol. Fifth, CDP-diacylglycerol--glycerol-3-phosphate 3-phosphatidyltransferase synthesizes phosphatidylglycerophosphate (PGP). Sixth, phosphatidylglycerophosphatase and protein-tyrosine phosphatase dephosphorylates PGP to form phosphatidylglycerol (PG). Last, cardiolipin synthase catalyzes the synthesis of cardiolipin by transferring a phosphatidyl group from a second CDP-diacylglycerol to PG. It requires a divalent metal cation cofactor.

Proteins
Glycerol-3-phosphate dehydrogenase [NAD(+)], cytoplasmic (GPD1, P21695); 1-Acyl-sn-glycerol-3-phosphate acyltransferase epsilon (AGPAT5, Q9NUQ2); Phosphatidate cytidylyltransferase 2 (CDS2, O95674); CDP-diacylglycerol--glycerol-3-phosphate 3-phosphatidyltransferase, mitochondrial (PGS1, Q32NB8); Phosphatidylglycerophosphatase and protein-tyrosine phosphatase 1 (PTPMT1, Q8WUK0); Cardiolipin synthase (CRLS1, Q9UJA2); Glycerol-3-phosphate acyltransferase

Genes in the diagram
GPAM

Metabolites
CDP-DG(18:1(9Z)/22:6(4Z,7Z,10Z,13Z,16Z,19Z)); Coenzyme A; Cytidine monophosphate; Cytidine triphosphate; Dihydroxyacetone phosphate; Docosahexaenoyl-CoA; Glycerol 3-phosphate; Hydrogen Ion; LysoPA(18:1(9Z)/0:0); NAD; NADH; Oleoyl-CoA; PA(18:1(9Z)/22:6(4Z,7Z,10Z,13Z,16Z,19Z)); PG(16:0/16:0); PGP(18:1(9Z)/22:6(4Z,7Z,10Z,13Z,16Z,19Z)); Phosphate; Pyrophosphate; Water

Reactions among these elements
1. Dihydroxyacetone phosphate + NADH => Glycerol 3-phosphate + NAD; catalysed by Glycerol-3-phosphate dehydrogenase [NAD(+)], cytoplasmic (GPD1)
2. Oleoyl-CoA + Glycerol 3-phosphate => Coenzyme A + LysoPA(18:1(9Z)/0:0); catalysed by Glycerol-3-phosphate acyltransferase (GPAM), glycerol-3-phosphate acyltransferase
3. LysoPA(18:1(9Z)/0:0) + Docosahexaenoyl-CoA => PA(18:1(9Z)/22:6(4Z,7Z,10Z,13Z,16Z,19Z)) + Coenzyme A; catalysed by 1-Acyl-sn-glycerol-3-phosphate acyltransferase epsilon (AGPAT5)
4. Cytidine triphosphate + PA(18:1(9Z)/22:6(4Z,7Z,10Z,13Z,16Z,19Z)) => Pyrophosphate + CDP-DG(18:1(9Z)/22:6(4Z,7Z,10Z,13Z,16Z,19Z)); catalysed by Phosphatidate cytidylyltransferase 2 (CDS2)
5. CDP-DG(18:1(9Z)/22:6(4Z,7Z,10Z,13Z,16Z,19Z)) + Glycerol 3-phosphate => PGP(18:1(9Z)/22:6(4Z,7Z,10Z,13Z,16Z,19Z)) + Cytidine monophosphate; catalysed by CDP-diacylglycerol--glycerol-3-phosphate 3-phosphatidyltransferase, mitochondrial (PGS1)

References
PMID 16678169, PMID 21173190, PMID 22409430, PMID 18238778, PMID 16460752